One subsystem of SRR9206171.asm1 (Gibbons-Lab/2021_microbiome_course_data), a genome-scale metabolic model of an organism or community that the file does not name: 5 reactions and 4 genes.
The model file names no subsystems; reactions are grouped by the subsystem or pathway that their identifiers have in BiGG, VMH, KEGG or MetaCyc, so a group may be only a fragment of its pathway.

1. Allantoinase, EC 3.5.2.5
   Allantoin + H2O → Allantoate + H+  (cytosol)
   Genes: k141_55_12
   Rhea 30819, 30820; MetaNetX MNXR95769

2. Glutamate dehydrogenase (NAD), EC 1.4.1.2, 1.4.1.3, 1.4.1.4
   L-Glutamate + H2O + NAD+ ⇌ 2-Oxoglutarate + 2 H+ + NADH + Ammonia  (cytosol)
   Genes: k141_38_35
   Rhea 15133, 15134; KEGG R00243; MetaNetX MNXR100085

3. Glycine cleavage system, cytosol, EC 1.4.4.2, 1.8.1.4, 2.1.2.10
   CO2 + 5,10-Methylenetetrahydrofolate + NADH + Ammonium → Glycine + NAD+ + 5,6,7,8-Tetrahydrofolate  (cytosol)
   Genes: k141_0_15
   Rhea 27758, 27759; KEGG R01221; MetaNetX MNXR100330

4. NADH:flavorubredoxin oxidoreductase, EC 1.7.1.14
   H+ + NADH + 2 Nitric oxide → H2O + Nitrous oxide + NAD+  (cytosol)
   Genes: k141_58_51
   Rhea 29607, 29608; KEGG R02492; MetaNetX MNXR101954

5. Ureidoglycolate hydrolase, EC 3.5.1.116, 3.5.3.19
   H2O + 2 H+ + (-)-Ureidoglycolate → CO2 + Glyoxylate + 2 Ammonium  (cytosol)
   Rhea 19809, 19810; KEGG R00469; MetaNetX MNXR105091

Genes: k141_55_12, k141_38_35, k141_0_15, k141_58_51

Subsystem: Nitrogen metabolism